Transport, periplasmatic in Escherichia coli KTE220 (part 4 of 6)
Subsystem of AGORA2 Escherichia coli KTE220, a genome-scale metabolic model of Escherichia coli KTE220, version 2.01. It holds 1137 reactions.

565. Glycerol 3-phosphate diffusion extracellular to periplasm (GLYC3Ptex)
   Glycerol 3-phosphate [extracellular space] <-> Glycerol 3-phosphate [periplasm]

566. sn-Glycerol 3-phosphate transport via ABC system, periplasmatic (GLYC3Pabcpp), EC 3.6.3.20
   ATP [cytosol] + Glycerol 3-phosphate [periplasm] + H2O [cytosol] -> ADP [cytosol] + Glycerol 3-phosphate [cytosol] + H+ [cytosol] + phosphate [cytosol]

567. glycerol-3-phosphate transport in via proton symport irreversible, periplasmatic (GLYC3Ptipp)
   Glycerol 3-phosphate [periplasm] + H+ [periplasm] -> Glycerol 3-phosphate [cytosol] + H+ [cytosol]

568. glycolate diffusion extracellular to periplasm (GLYCLTtex)
   glycolate [extracellular space] <-> glycolate [periplasm]

569. glycolate transport via proton symport, reversible, periplasmatic (GLYCLTt2rpp)
   glycolate [periplasm] + H+ [periplasm] <-> glycolate [cytosol] + H+ [cytosol]

570. Gly-Cys diffusion extracellular to periplasm (GLYCYStex)
   Gly-Cys [extracellular space] <-> Gly-Cys [periplasm]

571. Gly-Cys ABC transporter, periplasmatic (GLYCYSabcpp)
   ATP [cytosol] + Gly-Cys [periplasm] + H2O [cytosol] -> ADP [cytosol] + Gly-Cys [cytosol] + H+ [cytosol] + phosphate [cytosol]

572. Glycerol diffusion extracellular to periplasm (GLYCtex)
   Glycerol [extracellular space] <-> Glycerol [periplasm]

573. Glycerol Transport via Channel, periplasmatic (GLYCtpp)
   Glycerol [cytosol] <-> Glycerol [periplasm]

574. Glycyl-L-glutamine diffusion extracellular to periplasm (GLYGLNtex)
   Glycyl-L-glutamine [extracellular space] <-> Glycyl-L-glutamine [periplasm]

575. Glycyl-L-glutamine transport via ABC system, periplasmatic (GLYGLNabcpp)
   ATP [cytosol] + Glycyl-L-glutamine [periplasm] + H2O [cytosol] -> ADP [cytosol] + Glycyl-L-glutamine [cytosol] + H+ [cytosol] + phosphate [cytosol]

576. Glycyl-L-glutamate diffusion extracellular to periplasm (GLYGLUtex)
   Glycyl-L-glutamate [extracellular space] <-> Glycyl-L-glutamate [periplasm]

577. Glycyl-L-glutamate transport via ABC system, periplasmatic (GLYGLUabcpp)
   ATP [cytosol] + Glycyl-L-glutamate [periplasm] + H2O [cytosol] -> ADP [cytosol] + Glycyl-L-glutamate [cytosol] + H+ [cytosol] + phosphate [cytosol]

578. Glycylleucine diffusion extracellular to periplasm (GLYLEUtex)
   Glycylleucine [extracellular space] <-> Glycylleucine [periplasm]

579. Transport of Glycylleucine by the Apical Pept1 Amino Acid Transporters, periplasmatic (GLYLEUPEPT1tcpp)
   Glycylleucine [periplasm] + H+ [periplasm] -> Glycylleucine [cytosol] + H+ [cytosol]

580. Glycyl-L-methionine diffusion extracellular to periplasm (GLYMETtex)
   Glycyl-L-methionine [extracellular space] <-> Glycyl-L-methionine [periplasm]

581. Glycyl-L-methionine transport via ABC system, periplasmatic (GLYMETabcpp)
   ATP [cytosol] + Glycyl-L-methionine [periplasm] + H2O [cytosol] -> ADP [cytosol] + Glycyl-L-methionine [cytosol] + H+ [cytosol] + phosphate [cytosol]

582. Glycylphenylalanine diffusion extracellular to periplasm (GLYPHEtex)
   Glycylphenylalanine [extracellular space] <-> Glycylphenylalanine [periplasm]

583. Glycyl-L-phenylalanine transport via ABC system, periplasmatic (GLYPHEabcpp)
   ATP [cytosol] + Glycylphenylalanine [periplasm] + H2O [cytosol] -> ADP [cytosol] + Glycylphenylalanine [cytosol] + H+ [cytosol] + phosphate [cytosol]

584. Glycylproline diffusion extracellular to periplasm (GLYPROtex)
   Glycylproline [extracellular space] <-> Glycylproline [periplasm]

585. Glycyl-L-proline transport via ABC system, periplasmatic (GLYPROabcpp)
   ATP [cytosol] + Glycylproline [periplasm] + H2O [cytosol] -> ADP [cytosol] + Glycylproline [cytosol] + H+ [cytosol] + phosphate [cytosol]

586. Glycyl-L-tyrosine diffusion extracellular to periplasm (GLYTYRtex)
   Glycyl-L-tyrosine [extracellular space] <-> Glycyl-L-tyrosine [periplasm]

587. Glycyl-L-tyrosine transport via ABC system, periplasmatic (GLYTYRabcpp)
   ATP [cytosol] + Glycyl-L-tyrosine [periplasm] + H2O [cytosol] -> ADP [cytosol] + Glycyl-L-tyrosine [cytosol] + H+ [cytosol] + phosphate [cytosol]

588. Glycine diffusion extracellular to periplasm (GLYtex)
   Glycine [extracellular space] <-> Glycine [periplasm]

589. Glycine Reversible Transport via Proton Symport, periplasmatic (GLYt2rpp)
   Glycine [periplasm] + H+ [periplasm] <-> Glycine [cytosol] + H+ [cytosol]

590. Gemfibrozil 1-O-Beta-Glucuronide diffusion extracellular to periplasm (GMFL_GLCtex)
   Gemfibrozil 1-O-Beta-Glucuronide [extracellular space] <-> Gemfibrozil 1-O-Beta-Glucuronide [periplasm]

591. Glucuronate transport in via proton symport Gemfibrozil 1-O-Beta-Glucuronide, periplasmatic (GMFL_GLCt2pp)
   Gemfibrozil 1-O-Beta-Glucuronide [periplasm] + H+ [periplasm] -> Gemfibrozil 1-O-Beta-Glucuronide [cytosol] + H+ [cytosol]

592. M3 Glucuronide diffusion extracellular to periplasm (GMFL_MIII_GLCtex)
   M3 Glucuronide [extracellular space] <-> M3 Glucuronide [periplasm]

593. Glucuronate transport in via proton symport M3 Glucuronide, periplasmatic (GMFL_MIII_GLCt2pp)
   M3 Glucuronide [periplasm] + H+ [periplasm] -> M3 Glucuronide [cytosol] + H+ [cytosol]

594. beta-glucuronidase reaction product export Gemfibrozil M3 (Benzoic Acid Metabolite), periplasmatic (GMFL_MIIItepp)
   Gemfibrozil M3 (Benzoic Acid Metabolite) [cytosol] -> Gemfibrozil M3 (Benzoic Acid Metabolite) [periplasm]

595. Gemfibrozil M3 (Benzoic Acid Metabolite) diffusion extracellular to periplasm (GMFL_MIIItex)
   Gemfibrozil M3 (Benzoic Acid Metabolite) [extracellular space] <-> Gemfibrozil M3 (Benzoic Acid Metabolite) [periplasm]

596. M2 Glucuronide diffusion extracellular to periplasm (GMFL_MII_GLCtex)
   M2 Glucuronide [extracellular space] <-> M2 Glucuronide [periplasm]

597. Glucuronate transport in via proton symport M2 Glucuronide, periplasmatic (GMFL_MII_GLCt2pp)
   M2 Glucuronide [periplasm] + H+ [periplasm] -> M2 Glucuronide [cytosol] + H+ [cytosol]

598. beta-glucuronidase reaction product export Gemfibrozil M2 (Benzyl Alcohol Metabolite), periplasmatic (GMFL_MIItepp)
   Gemfibrozil M2 (Benzyl Alcohol Metabolite) [cytosol] -> Gemfibrozil M2 (Benzyl Alcohol Metabolite) [periplasm]

599. Gemfibrozil M2 (Benzyl Alcohol Metabolite) diffusion extracellular to periplasm (GMFL_MIItex)
   Gemfibrozil M2 (Benzyl Alcohol Metabolite) [extracellular space] <-> Gemfibrozil M2 (Benzyl Alcohol Metabolite) [periplasm]

600. M1 Glucuronide diffusion extracellular to periplasm (GMFL_MI_GLCtex)
   M1 Glucuronide [extracellular space] <-> M1 Glucuronide [periplasm]

601. Glucuronate transport in via proton symport M1 Glucuronide, periplasmatic (GMFL_MI_GLCt2pp)
   M1 Glucuronide [periplasm] + H+ [periplasm] -> M1 Glucuronide [cytosol] + H+ [cytosol]

602. beta-glucuronidase reaction product export Gemfibrozil M1 (4-Ring Hydroxylated Metabolite), periplasmatic (GMFL_MItepp)
   Gemfibrozil M1 (4-Ring Hydroxylated Metabolite) [cytosol] -> Gemfibrozil M1 (4-Ring Hydroxylated Metabolite) [periplasm]

603. Gemfibrozil M1 (4-Ring Hydroxylated Metabolite) diffusion extracellular to periplasm (GMFL_MItex)
   Gemfibrozil M1 (4-Ring Hydroxylated Metabolite) [extracellular space] <-> Gemfibrozil M1 (4-Ring Hydroxylated Metabolite) [periplasm]

604. beta-glucuronidase reaction product export Gemfibrozil, periplasmatic (GMFLtepp)
   Gemfibrozil [cytosol] -> Gemfibrozil [periplasm]

605. Gemfibrozil diffusion extracellular to periplasm (GMFLtex)
   Gemfibrozil [extracellular space] <-> Gemfibrozil [periplasm]

606. Guanosine diffusion extracellular to periplasm (GSNtex)
   Guanosine [extracellular space] <-> Guanosine [periplasm]

607. Guanosine Transport in via Proton Symport Reversible, periplasmatic (GSNt2rpp)
   Guanosine [periplasm] + H+ [periplasm] <-> Guanosine [cytosol] + H+ [cytosol]

608. glucuronide-thiomethyl-acetaminophen conjugate diffusion extracellular to periplasm (GTACMPtex)
   glucuronide-thiomethyl-acetaminophen conjugate [extracellular space] <-> glucuronide-thiomethyl-acetaminophen conjugate [periplasm]

609. Glucuronate transport in via proton symport glucuronide-thiomethyl-acetaminophen conjugate, periplasmatic (GTACMPt2pp)
   glucuronide-thiomethyl-acetaminophen conjugate [periplasm] + H+ [periplasm] -> glucuronide-thiomethyl-acetaminophen conjugate [cytosol] + H+ [cytosol]

610. Water diffusion extracellular to periplasm (H2Otex)
   H2O [extracellular space] <-> H2O [periplasm]

611. H2O Transport via Diffusion, periplasmatic (H2Otpp)
   H2O [periplasm] <-> H2O [cytosol]

612. hydrogen transport, periplasmatic (H2tdpp)
   Hydrogen [cytosol] <-> Hydrogen [periplasm]

613. Hydrogen diffusion extracellular to periplasm (H2tex)
   Hydrogen [extracellular space] <-> Hydrogen [periplasm]

614. Hexadecanoate (n-C16:0) diffusion extracellular to periplasm (HDCAtex)
   Hexadecanoate (n-C16:0) [extracellular space] <-> Hexadecanoate (n-C16:0) [periplasm]

615. Hexadecanoate transport via proton symport, periplasmatic (HDCAt2pp)
   H+ [periplasm] + Hexadecanoate (n-C16:0) [periplasm] -> H+ [cytosol] + Hexadecanoate (n-C16:0) [cytosol]

616. hexanesulfonate diffusion extracellular to periplasm (HEXStex)
   hexanesulfonate [extracellular space] <-> hexanesulfonate [periplasm]

617. hexanesulfonate transport via ABC system, periplasmatic (HEXSabcpp)
   ATP [cytosol] + H2O [cytosol] + hexanesulfonate [periplasm] -> ADP [cytosol] + H+ [cytosol] + hexanesulfonate [cytosol] + phosphate [cytosol]

618. Mercury (Hg+2) ABC transporter, periplasmatic (HG2abcpp)
   ATP [cytosol] + H2O [cytosol] + Hg2+ [cytosol] -> ADP [cytosol] + H+ [cytosol] + Hg2+ [periplasm] + phosphate [cytosol]

619. Hg2+ diffusion extracellular to periplasm (HG2tex)
   Hg2+ [extracellular space] <-> Hg2+ [periplasm]

620. L-histidine diffusion extracellular to periplasm (HIS_Ltex)
   L-histidine [extracellular space] <-> L-histidine [periplasm]

621. Transport of L-Histidine by Y+ Transporter, periplasmatic (HISCAT1pp)
   L-histidine [cytosol] <-> L-histidine [periplasm]

622. L-histidine transport via ABC system, periplasmatic (HISabcpp), EC 3.6.3.21
   ATP [cytosol] + H2O [cytosol] + L-histidine [periplasm] -> ADP [cytosol] + H+ [cytosol] + L-histidine [cytosol] + phosphate [cytosol]

623. L histidine transport in via proton symport, periplasmatic (HISt2pp)
   H+ [periplasm] + L-histidine [periplasm] -> H+ [cytosol] + L-histidine [cytosol]

624. Hesperetin 3,7-Diglucuronide diffusion extracellular to periplasm (HST_37_DIGLCtex)
   Hesperetin 3,7-Diglucuronide [extracellular space] <-> Hesperetin 3,7-Diglucuronide [periplasm]

625. Glucuronate transport in via proton symport Hesperetin 3 7-Diglucuronide, periplasmatic (HST_37_DIGLCt2pp)
   H+ [periplasm] + Hesperetin 3,7-Diglucuronide [periplasm] -> H+ [cytosol] + Hesperetin 3,7-Diglucuronide [cytosol]

626. Hesperetin 3-O-Glucuronide 7-Sulfate diffusion extracellular to periplasm (HST_3GLC_7Stex)
   Hesperetin 3-O-Glucuronide 7-Sulfate [extracellular space] <-> Hesperetin 3-O-Glucuronide 7-Sulfate [periplasm]

627. Glucuronate transport in via proton symport Hesperetin 3-O-Glucuronide 7-Sulfate, periplasmatic (HST_3GLC_7St2pp)
   H+ [periplasm] + Hesperetin 3-O-Glucuronide 7-Sulfate [periplasm] -> H+ [cytosol] + Hesperetin 3-O-Glucuronide 7-Sulfate [cytosol]

628. Hesperetin 3-O-Glucuronide (Aglycone Of Hesperidin) diffusion extracellular to periplasm (HST_3_GLCtex)
   Hesperetin 3-O-Glucuronide (Aglycone Of Hesperidin) [extracellular space] <-> Hesperetin 3-O-Glucuronide (Aglycone Of Hesperidin) [periplasm]

629. Glucuronate transport in via proton symport Hesperetin 3-O-Glucuronide (Aglycone Of Hesperidin), periplasmatic (HST_3_GLCt2pp)
   H+ [periplasm] + Hesperetin 3-O-Glucuronide (Aglycone Of Hesperidin) [periplasm] -> H+ [cytosol] + Hesperetin 3-O-Glucuronide (Aglycone Of Hesperidin) [cytosol]

630. beta-glucuronidase reaction product export Hesperetin 3-O-Glucuronide (Aglycone Of Hesperidin), periplasmatic (HST_3_GLCtepp)
   Hesperetin 3-O-Glucuronide (Aglycone Of Hesperidin) [cytosol] -> Hesperetin 3-O-Glucuronide (Aglycone Of Hesperidin) [periplasm]

631. beta-glucuronidase reaction product export Hesperetin 3-O-Sulfate, periplasmatic (HST_3_Stepp)
   Hesperetin 3-O-Sulfate [cytosol] -> Hesperetin 3-O-Sulfate [periplasm]

632. Hesperetin 3-O-Sulfate diffusion extracellular to periplasm (HST_3_Stex)
   Hesperetin 3-O-Sulfate [extracellular space] <-> Hesperetin 3-O-Sulfate [periplasm]

633. Hesperetin 7-O-Glucuronide 3-Sulfate diffusion extracellular to periplasm (HST_7GLC_3Stex)
   Hesperetin 7-O-Glucuronide 3-Sulfate [extracellular space] <-> Hesperetin 7-O-Glucuronide 3-Sulfate [periplasm]

634. Glucuronate transport in via proton symport Hesperetin 7-O-Glucuronide 3-Sulfate, periplasmatic (HST_7GLC_3St2pp)
   H+ [periplasm] + Hesperetin 7-O-Glucuronide 3-Sulfate [periplasm] -> H+ [cytosol] + Hesperetin 7-O-Glucuronide 3-Sulfate [cytosol]

635. Hesperetin 7-O-Glucuronide (Aglycone Of Hesperidin) diffusion extracellular to periplasm (HST_7_GLCtex)
   Hesperetin 7-O-Glucuronide (Aglycone Of Hesperidin) [extracellular space] <-> Hesperetin 7-O-Glucuronide (Aglycone Of Hesperidin) [periplasm]

636. Glucuronate transport in via proton symport Hesperetin 7-O-Glucuronide (Aglycone Of Hesperidin), periplasmatic (HST_7_GLCt2pp)
   H+ [periplasm] + Hesperetin 7-O-Glucuronide (Aglycone Of Hesperidin) [periplasm] -> H+ [cytosol] + Hesperetin 7-O-Glucuronide (Aglycone Of Hesperidin) [cytosol]

637. beta-glucuronidase reaction product export Hesperetin 7-O-Glucuronide (Aglycone Of Hesperidin), periplasmatic (HST_7_GLCtepp)
   Hesperetin 7-O-Glucuronide (Aglycone Of Hesperidin) [cytosol] -> Hesperetin 7-O-Glucuronide (Aglycone Of Hesperidin) [periplasm]

638. beta-glucuronidase reaction product export Hesperetin 7-O-Sulfate, periplasmatic (HST_7_Stepp)
   Hesperetin 7-O-Sulfate [cytosol] -> Hesperetin 7-O-Sulfate [periplasm]

639. Hesperetin 7-O-Sulfate diffusion extracellular to periplasm (HST_7_Stex)
   Hesperetin 7-O-Sulfate [extracellular space] <-> Hesperetin 7-O-Sulfate [periplasm]

640. beta-glucuronidase reaction product export Hesperetin, periplasmatic (HSTtepp)
   Hesperetin [cytosol] -> Hesperetin [periplasm]

641. Hesperetin diffusion extracellular to periplasm (HSTtex)
   Hesperetin [extracellular space] <-> Hesperetin [periplasm]

642. Hypoxanthine diffusion extracellular to periplasm (HXANtex)
   Hypoxanthine [extracellular space] <-> Hypoxanthine [periplasm]

643. Hypoxanthine transport irreversible, periplasmatic (HYXNtipp)
   Hypoxanthine [periplasm] -> Hypoxanthine [cytosol]

644. proton diffusion extracellular to periplasm (Htex)
   H+ [extracellular space] <-> H+ [periplasm]

645. ibuprofen acyl glucuronide diffusion extracellular to periplasm (IBUPGLUCtex)
   ibuprofen acyl glucuronide [extracellular space] <-> ibuprofen acyl glucuronide [periplasm]

646. Glucuronate transport in via proton symport ibuprofen acyl glucuronide, periplasmatic (IBUPGLUCt2pp)
   H+ [periplasm] + ibuprofen acyl glucuronide [periplasm] -> H+ [cytosol] + ibuprofen acyl glucuronide [cytosol]

647. beta-glucuronidase reaction product export ibuprofen-S, periplasmatic (IBUP_Stepp)
   ibuprofen-S [cytosol] -> ibuprofen-S [periplasm]

648. ibuprofen-S diffusion extracellular to periplasm (IBUP_Stex)
   ibuprofen-S [extracellular space] <-> ibuprofen-S [periplasm]

649. L-Idonate diffusion extracellular to periplasm (IDON_Ltex)
   L-Idonate [extracellular space] <-> L-Idonate [periplasm]

650. L-idonate transport via proton symport, reversible, periplasmatic (IDONt2rpp), EC 3.6.3
   H+ [periplasm] + L-Idonate [periplasm] <-> H+ [cytosol] + L-Idonate [cytosol]

651. L-isoleucine diffusion extracellular to periplasm (ILE_Ltex)
   L-isoleucine [extracellular space] <-> L-isoleucine [periplasm]

652. L-isoleucine transport via ABC system, periplasmatic (ILEabcpp)
   ATP [cytosol] + H2O [cytosol] + L-isoleucine [periplasm] -> ADP [cytosol] + H+ [cytosol] + L-isoleucine [cytosol] + phosphate [cytosol]

653. L-isoleucine reversible transport via proton symport, periplasmatic (ILEt2rpp)
   H+ [periplasm] + L-isoleucine [periplasm] <-> H+ [cytosol] + L-isoleucine [cytosol]

654. Indomethacin Glucuronide diffusion extracellular to periplasm (IMN_GLCtex)
   Indomethacin Glucuronide [extracellular space] <-> Indomethacin Glucuronide [periplasm]

655. Glucuronate transport in via proton symport Indomethacin Glucuronide, periplasmatic (IMN_GLCt2pp)
   H+ [periplasm] + Indomethacin Glucuronide [periplasm] -> H+ [cytosol] + Indomethacin Glucuronide [cytosol]

656. beta-glucuronidase reaction product export Indomethacin, periplasmatic (IMNtepp)
   Indomethacin [cytosol] -> Indomethacin [periplasm]

657. Indomethacin diffusion extracellular to periplasm (IMNtex)
   Indomethacin [extracellular space] <-> Indomethacin [periplasm]

658. indole-3-acetate diffusion extracellular to periplasm (IND3ACtex)
   indole-3-acetate [extracellular space] <-> indole-3-acetate [periplasm]

659. Indole-3-acetate transport in via proton symport reversible, periplasmatic (IND3ACt2rpp)
   H+ [periplasm] + indole-3-acetate [periplasm] <-> H+ [cytosol] + indole-3-acetate [cytosol]

660. Indole diffusion extracellular to periplasm (INDOLEtex)
   Indole [extracellular space] <-> Indole [periplasm]

661. Indole transport via proton symport, reversible, periplasmatic (INDOLEt2rpp)
   H+ [periplasm] + Indole [periplasm] <-> H+ [cytosol] + Indole [cytosol]

662. Inosine diffusion extracellular to periplasm (INStex)
   Inosine [extracellular space] <-> Inosine [periplasm]

663. Inosine Transport in via Proton Symport, Reversible, periplasmatic (INSt2pp)
   H+ [periplasm] + Inosine [periplasm] <-> H+ [cytosol] + Inosine [cytosol]

664. Indanyl Glucuronide M1 diffusion extracellular to periplasm (INV_M1tex)
   Indanyl Glucuronide M1 [extracellular space] <-> Indanyl Glucuronide M1 [periplasm]

665. Glucuronate transport in via proton symport Indanyl Glucuronide M1, periplasmatic (INV_M1t2pp)
   H+ [periplasm] + Indanyl Glucuronide M1 [periplasm] -> H+ [cytosol] + Indanyl Glucuronide M1 [cytosol]

666. beta-glucuronidase reaction product export Indinavir, periplasmatic (INVtepp)
   Indinavir [cytosol] -> Indinavir [periplasm]

667. Indinavir diffusion extracellular to periplasm (INVtex)
   Indinavir [extracellular space] <-> Indinavir [periplasm]

668. Isethionic acid diffusion extracellular to periplasm (ISETACtex)
   Isethionic acid [extracellular space] <-> Isethionic acid [periplasm]

669. isethionate transport via ABC system, periplasmatic (ISETACabcpp)
   ATP [cytosol] + H2O [cytosol] + Isethionic acid [periplasm] -> ADP [cytosol] + H+ [cytosol] + Isethionic acid [cytosol] + phosphate [cytosol]

670. Isoniazid diffusion extracellular to periplasm (ISNZDtex)
   Isoniazid [extracellular space] <-> Isoniazid [periplasm]

671. Isoniazid permease, periplasmatic (ISNZDppp)
   Isoniazid [periplasm] <-> Isoniazid [cytosol]

672. Isosorbide 5-Mononitrate 2-Beta-D-Glucuronide diffusion extracellular to periplasm (ISOSORBIDE_5MN_GLCtex)
   Isosorbide 5-Mononitrate 2-Beta-D-Glucuronide [extracellular space] <-> Isosorbide 5-Mononitrate 2-Beta-D-Glucuronide [periplasm]

673. Glucuronate transport in via proton symport Isosorbide 5-Mononitrate 2-Beta-D-Glucuronide, periplasmatic (ISOSORBIDE_5MN_GLCt2pp)
   H+ [periplasm] + Isosorbide 5-Mononitrate 2-Beta-D-Glucuronide [periplasm] -> H+ [cytosol] + Isosorbide 5-Mononitrate 2-Beta-D-Glucuronide [cytosol]

674. beta-glucuronidase reaction product export Isosorbide 5-Mononitrate, periplasmatic (ISOSORBIDE_5MNtepp)
   Isosorbide 5-Mononitrate [cytosol] -> Isosorbide 5-Mononitrate [periplasm]

675. Isosorbide 5-Mononitrate  diffusion extracellular to periplasm (ISOSORBIDE_5MNtex)
   Isosorbide 5-Mononitrate [extracellular space] <-> Isosorbide 5-Mononitrate [periplasm]

676. Ketoprofen Glucuronide diffusion extracellular to periplasm (KPROFEN_GLCtex)
   Ketoprofen Glucuronide [extracellular space] <-> Ketoprofen Glucuronide [periplasm]

677. Glucuronate transport in via proton symport Ketoprofen Glucuronide, periplasmatic (KPROFEN_GLCt2pp)
   H+ [periplasm] + Ketoprofen Glucuronide [periplasm] -> H+ [cytosol] + Ketoprofen Glucuronide [cytosol]

678. beta-glucuronidase reaction product export Ketoprofen (2-(3-Benzoylphenyl)Propionic Acid), periplasmatic (KPROFENtepp)
   Ketoprofen (2-(3-Benzoylphenyl)Propionic Acid) [cytosol] -> Ketoprofen (2-(3-Benzoylphenyl)Propionic Acid) [periplasm]

679. Ketoprofen (2-(3-Benzoylphenyl)Propionic Acid) diffusion extracellular to periplasm (KPROFENtex)
   Ketoprofen (2-(3-Benzoylphenyl)Propionic Acid) [extracellular space] <-> Ketoprofen (2-(3-Benzoylphenyl)Propionic Acid) [periplasm]

680. potassium diffusion extracellular to periplasm (Ktex)
   potassium [extracellular space] <-> potassium [periplasm]

681. potassium transport via uniport reversible (facilitated diffusion), periplasmatic (Kt1rpp)
   potassium [periplasm] <-> potassium [cytosol]

682. potassium proton antiporter irreversible, periplasmatic (Kt3pp)
   H+ [periplasm] + potassium [cytosol] -> H+ [cytosol] + potassium [periplasm]

683. Lactulose diffusion extracellular to periplasm (LACTLtex)
   Lactulose [extracellular space] <-> Lactulose [periplasm]

684. Lactulose transport via proton symport, periplasmatic (LACTLtpp)
   H+ [periplasm] + Lactulose [periplasm] <-> H+ [cytosol] + Lactulose [cytosol]

685. D-lactate diffusion extracellular to periplasm (LAC_Dtex)
   D-lactate [extracellular space] <-> D-lactate [periplasm]

686. D-Lactate Transport via Proton Symport, periplasmatic (D_LACt2pp)
   H+ [periplasm] + D-lactate [periplasm] <-> H+ [cytosol] + D-lactate [cytosol]

687. L-lactate diffusion extracellular to periplasm (LAC_Ltex)
   L-lactate [extracellular space] <-> L-lactate [periplasm]

688. L-Lactate Reversible Transport via Proton Symport, periplasmatic (L_LACt2rpp)
   H+ [periplasm] + L-lactate [periplasm] <-> H+ [cytosol] + L-lactate [cytosol]

689. Lactose diffusion extracellular to periplasm (LCTStex)
   Lactose [extracellular space] <-> Lactose [periplasm]

690. lactose transport via ABC system (import), periplasmatic (LCTSabcpp)
   ATP [cytosol] + H2O [cytosol] + Lactose [periplasm] -> ADP [cytosol] + H+ [cytosol] + Lactose [cytosol] + phosphate [cytosol]

691. Lactose transport via proton symport, periplasmatic (LCTStpp)
   H+ [periplasm] + Lactose [periplasm] <-> H+ [cytosol] + Lactose [cytosol]

692. L-cysteate(1-) diffusion extracellular to periplasm (LCYSTtex)
   L-cysteate(1-) [extracellular space] <-> L-cysteate(1-) [periplasm]

693. L-cysteate transport via ABC system, periplasmatic (LCYSTabcpp)
   L-cysteate(1-) [periplasm] + ATP [cytosol] + H2O [cytosol] -> L-cysteate(1-) [cytosol] + ADP [cytosol] + H+ [cytosol] + phosphate [cytosol]

694. L-leucine diffusion extracellular to periplasm (LEU_Ltex)
   L-leucine [extracellular space] <-> L-leucine [periplasm]

695. L-leucine transport via ABC system, periplasmatic (LEUabcpp)
   ATP [cytosol] + H2O [cytosol] + L-leucine [periplasm] -> ADP [cytosol] + H+ [cytosol] + L-leucine [cytosol] + phosphate [cytosol]

696. L-leucine reversible transport via proton symport, periplasmatic (LEUt2rpp)
   H+ [periplasm] + L-leucine [periplasm] <-> H+ [cytosol] + L-leucine [cytosol]

697. beta-glucuronidase reaction product export Losartan-E3174/ losartan-M6, periplasmatic (LST4EXPtepp)
   Losartan-E3174/ losartan-M6 [cytosol] -> Losartan-E3174/ losartan-M6 [periplasm]

698. Losartan-E3174/ losartan-M6 diffusion extracellular to periplasm (LST4EXPtex)
   Losartan-E3174/ losartan-M6 [extracellular space] <-> Losartan-E3174/ losartan-M6 [periplasm]

699. Losartan-N1-glucuronide diffusion extracellular to periplasm (LSTN1GLUCtex)
   Losartan-N1-glucuronide [extracellular space] <-> Losartan-N1-glucuronide [periplasm]

700. Glucuronate transport in via proton symport Losartan-N1-glucuronide, periplasmatic (LSTN1GLUCt2pp)
   H+ [periplasm] + Losartan-N1-glucuronide [periplasm] -> H+ [cytosol] + Losartan-N1-glucuronide [cytosol]

701. Losartan-M4 (glucuronide derivative) diffusion extracellular to periplasm (LSTNM4tex)
   Losartan-M4 (glucuronide derivative) [extracellular space] <-> Losartan-M4 (glucuronide derivative) [periplasm]

702. Glucuronate transport in via proton symport Losartan-M4 (glucuronide derivative), periplasmatic (LSTNM4t2pp)
   H+ [periplasm] + Losartan-M4 (glucuronide derivative) [periplasm] -> H+ [cytosol] + Losartan-M4 (glucuronide derivative) [cytosol]

703. Losartan-N2-glucuronide / Losartan-M7 diffusion extracellular to periplasm (LSTNM7tex)
   Losartan-N2-glucuronide / Losartan-M7 [extracellular space] <-> Losartan-N2-glucuronide / Losartan-M7 [periplasm]

704. Glucuronate transport in via proton symport Losartan-N2-glucuronide / Losartan-M7, periplasmatic (LSTNM7t2pp)
   H+ [periplasm] + Losartan-N2-glucuronide / Losartan-M7 [periplasm] -> H+ [cytosol] + Losartan-N2-glucuronide / Losartan-M7 [cytosol]

705. beta-glucuronidase reaction product export Losartan, periplasmatic (LSTNtepp)
   Losartan [cytosol] -> Losartan [periplasm]

706. Losartan diffusion extracellular to periplasm (LSTNtex)
   Losartan [extracellular space] <-> Losartan [periplasm]

707. Glycodeoxycholic Acid diffusion extracellular to periplasm (M01989tex)
   Glycodeoxycholic Acid [extracellular space] <-> Glycodeoxycholic Acid [periplasm]

708. Maltohexaose diffusion extracellular to periplasm (MALTHXtex)
   Maltohexaose [extracellular space] <-> Maltohexaose [periplasm]

709. maltohexaose transport via ABC system, periplasmatic (MALTHXabcpp)
   ATP [cytosol] + H2O [cytosol] + Maltohexaose [periplasm] -> ADP [cytosol] + H+ [cytosol] + Maltohexaose [cytosol] + phosphate [cytosol]

710. maltotriose diffusion extracellular to periplasm (MALTTRtex)
   maltotriose [extracellular space] <-> maltotriose [periplasm]

711. Maltotriose transport via ABC system, periplasmatic (MALTTRabcpp), EC 3.6.3
   ATP [cytosol] + H2O [cytosol] + maltotriose [periplasm] -> ADP [cytosol] + H+ [cytosol] + maltotriose [cytosol] + phosphate [cytosol]

712. Maltose diffusion extracellular to periplasm (MALTtex)
   Maltose [extracellular space] <-> Maltose [periplasm]

713. maltose transport via ABC system, periplasmatic (MALTabcpp), EC 3.6.3.19
   ATP [cytosol] + H2O [cytosol] + Maltose [periplasm] -> ADP [cytosol] + H+ [cytosol] + Maltose [cytosol] + phosphate [cytosol]

714. maltose transport via PEP:Pyr PTS, periplasmatic (MALTptspp)
   Maltose [periplasm] + Phosphoenolpyruvate [cytosol] -> Maltose 6-phosphate [cytosol] + Pyruvate [cytosol]

715. (S)-malate(2-) diffusion extracellular to periplasm (MAL_Ltex)
   L-malate [extracellular space] <-> L-malate [periplasm]

716. Malate transport via proton symport (2 H), periplasmatic (MALt2_2pp)
   2 H+ [periplasm] + L-malate [periplasm] -> 2 H+ [cytosol] + L-malate [cytosol]

717. L-malate reversible transport via proton symport, periplasmatic (MALt2rpp)
   H+ [periplasm] + L-malate [periplasm] <-> H+ [cytosol] + L-malate [cytosol]

718. D-Mannose 6-phosphate diffusion extracellular to periplasm (MAN6Ptex)
   D-Mannose 6-phosphate [extracellular space] <-> D-Mannose 6-phosphate [periplasm]

719. Mannose-6-phosphate transport via phosphate antiport, periplasmatic (MAN6Pt6_2pp)
   D-Mannose 6-phosphate [periplasm] + 2 phosphate [cytosol] -> D-Mannose 6-phosphate [cytosol] + 2 phosphate [periplasm]

720. mannotriose (beta-1,4) diffusion extracellular to periplasm (MANTRtex)
   mannotriose (beta-1,4) [extracellular space] <-> mannotriose (beta-1,4) [periplasm]

721. mannotriose transport via ABC transporter, periplasmatic (MANTRabcpp)
   ATP [cytosol] + H2O [cytosol] + mannotriose (beta-1,4) [periplasm] -> ADP [cytosol] + H+ [cytosol] + mannotriose (beta-1,4) [cytosol] + phosphate [cytosol]

722. D-Mannose diffusion extracellular to periplasm (MANtex)
   D-Mannose [extracellular space] <-> D-Mannose [periplasm]

723. mannose transport via ABC transporter, periplasmatic (MANabcpp)
   ATP [cytosol] + H2O [cytosol] + D-Mannose [periplasm] -> ADP [cytosol] + H+ [cytosol] + D-Mannose [cytosol] + phosphate [cytosol]

724. D-mannose transport via PEP:Pyr PTS, periplasmatic (MANptspp)
   D-Mannose [periplasm] + Phosphoenolpyruvate [cytosol] -> D-Mannose 6-phosphate [cytosol] + Pyruvate [cytosol]

725. Midazolam-Glucuronide diffusion extracellular to periplasm (MDZGLCtex)
   Midazolam-Glucuronide [extracellular space] <-> Midazolam-Glucuronide [periplasm]

726. Glucuronate transport in via proton symport Midazolam-glucuronide, periplasmatic (MDZGLCt2pp)
   H+ [periplasm] + Midazolam-Glucuronide [periplasm] -> H+ [cytosol] + Midazolam-Glucuronide [cytosol]

727. Midazolam Glucuronide diffusion extracellular to periplasm (MDZ_GLCtex)
   Midazolam Glucuronide [extracellular space] <-> Midazolam Glucuronide [periplasm]

728. Glucuronate transport in via proton symport Midazolam Glucuronide, periplasmatic (MDZ_GLCt2pp)
   H+ [periplasm] + Midazolam Glucuronide [periplasm] -> H+ [cytosol] + Midazolam Glucuronide [cytosol]

729. beta-glucuronidase reaction product export Midazolam, periplasmatic (MDZtepp)
   Midazolam [cytosol] -> Midazolam [periplasm]

730. Midazolam diffusion extracellular to periplasm (MDZtex)
   Midazolam [extracellular space] <-> Midazolam [periplasm]

731. methanol diffusion extracellular to periplasm (MEOHtex)
   methanol [extracellular space] <-> methanol [periplasm]

732. Methanol Diffusion, periplasmatic (MEOHt2pp)
   methanol [periplasm] <-> methanol [cytosol]

733. L-methionyl-L-alanine diffusion extracellular to periplasm (METALAtex)
   L-methionyl-L-alanine [extracellular space] <-> L-methionyl-L-alanine [periplasm]

734. L-methionyl-L-alanine transport via ABC system, periplasmatic (METALAabcpp)
   ATP [cytosol] + H2O [cytosol] + L-methionyl-L-alanine [periplasm] -> ADP [cytosol] + H+ [cytosol] + L-methionyl-L-alanine [cytosol] + phosphate [cytosol]

735. L-methionine-R-sulfoxide diffusion extracellular to periplasm (METSOX_R_Ltex)
   L-methionine-R-sulfoxide [extracellular space] <-> L-methionine-R-sulfoxide [periplasm]

736. L-methionine R-oxide transport via ABC system, periplasmatic (METSOX2abcpp)
   ATP [cytosol] + H2O [cytosol] + L-methionine-R-sulfoxide [periplasm] -> ADP [cytosol] + H+ [cytosol] + L-methionine-R-sulfoxide [cytosol] + phosphate [cytosol]

737. L-Methionine Sulfoxide diffusion extracellular to periplasm (METSOX_S_Ltex)
   L-Methionine Sulfoxide [extracellular space] <-> L-Methionine Sulfoxide [periplasm]

738. L-methionine S-oxide transport via ABC system, periplasmatic (METSOX1abcpp)
   ATP [cytosol] + H2O [cytosol] + L-Methionine Sulfoxide [periplasm] -> ADP [cytosol] + H+ [cytosol] + L-Methionine Sulfoxide [cytosol] + phosphate [cytosol]

739. D-Methionine diffusion extracellular to periplasm (MET_Dtex)
   D-Methionine [extracellular space] <-> D-Methionine [periplasm]

740. D-methionine transport via ABC system, periplasmatic (METDabcpp)
   ATP [cytosol] + H2O [cytosol] + D-Methionine [periplasm] -> ADP [cytosol] + H+ [cytosol] + D-Methionine [cytosol] + phosphate [cytosol]

741. L-methionine diffusion extracellular to periplasm (MET_Ltex)
   L-methionine [extracellular space] <-> L-methionine [periplasm]

742. L-methionine transport via ABC system, periplasmatic (METabcpp)
   ATP [cytosol] + H2O [cytosol] + L-methionine [periplasm] -> ADP [cytosol] + H+ [cytosol] + L-methionine [cytosol] + phosphate [cytosol]

743. magnesium diffusion extracellular to periplasm (MG2tex)
   magnesium [extracellular space] <-> magnesium [periplasm]

744. magnesium transport via ABC system, periplasmatic (MG2abcpp)
   ATP [cytosol] + H2O [cytosol] + magnesium [periplasm] -> ADP [cytosol] + H+ [cytosol] + magnesium [cytosol] + phosphate [cytosol]

745. magnesium transport in/out via permease (no H+), periplasmatic (MGt5pp)
   magnesium [cytosol] <-> magnesium [periplasm]

746. Misonidazole Glucuronide diffusion extracellular to periplasm (MISO_GLCtex)
   Misonidazole Glucuronide [extracellular space] <-> Misonidazole Glucuronide [periplasm]

747. Glucuronate transport in via proton symport Misonidazole Glucuronide, periplasmatic (MISO_GLCt2pp)
   H+ [periplasm] + Misonidazole Glucuronide [periplasm] -> H+ [cytosol] + Misonidazole Glucuronide [cytosol]

748. beta-glucuronidase reaction product export Misonidazole, periplasmatic (MISOtepp)
   Misonidazole [cytosol] -> Misonidazole [periplasm]

749. Misonidazole diffusion extracellular to periplasm (MISOtex)
   Misonidazole [extracellular space] <-> Misonidazole [periplasm]

750. Menaquinone Secretion/ Uptake (Menaquinone 8), periplasmatic (MK8tpp)
   Menaquinone 8 [cytosol] <-> Menaquinone 8 [periplasm]

751. Menaquinone 8 diffusion extracellular to periplasm (MQN8tex)
   Menaquinone 8 [extracellular space] <-> Menaquinone 8 [periplasm]

752. Mn2+ diffusion extracellular to periplasm (MN2tex)
   Mn2+ [extracellular space] <-> Mn2+ [periplasm]

753. manganese transport via ABC system, periplasmatic (MNabcpp)
   ATP [cytosol] + H2O [cytosol] + Mn2+ [periplasm] -> ADP [cytosol] + H+ [cytosol] + Mn2+ [cytosol] + phosphate [cytosol]

754. manganese transport in via proton symport, periplasmatic (MNt2pp)
   H+ [periplasm] + Mn2+ [periplasm] -> H+ [cytosol] + Mn2+ [cytosol]

755. D-Mannitol diffusion extracellular to periplasm (MNLtex)
   D-Mannitol [extracellular space] <-> D-Mannitol [periplasm]

756. mannitol transport via PEP:Pyr PTS, periplasmatic (MNLptspp)
   D-Mannitol [periplasm] + Phosphoenolpyruvate [cytosol] -> D-Mannitol 1-phosphate [cytosol] + Pyruvate [cytosol]

757. 3-(n-Morpholino)Propanesulfonic Acid diffusion extracellular to periplasm (MOPStex)
   3-(n-Morpholino)Propanesulfonic Acid [extracellular space] <-> 3-(n-Morpholino)Propanesulfonic Acid [periplasm]